AGORA2 Streptococcus cristatus LRIIBV4: Folate metabolism
Organism: Streptococcus cristatus LRIIBV4
22 reactions and 16 genes.

1. 4-amino-4-deoxychorismate synthase, EC 2.6.1.85
   chorismate + L-glutamine => 4-amino-4-deoxychorismate + L-glutamate  (cytosol)
   Genes: ADF95_RS06285 or ADF95_RS06285 or ADF95_RS00535

2. 4-aminobenzoate synthase, EC 4.1.3.38
   4-amino-4-deoxychorismate => 4-Aminobenzoate + H+ + Pyruvate  (cytosol)
   Genes: ADF95_RS00535

3. dihydropteroate synthase, EC 2.5.1.15
   2-Amino-4-hydroxy-6-hydroxymethyl-7,8-dihydropteridine + 4-Aminobenzoate => Dihydropteroate + H2O  (cytosol)
   Genes: ADF95_RS00045

4. dihydrofolate synthase, EC 6.3.2.12
   ATP + Dihydropteroate + L-glutamate => ADP + 7,8-Dihydrofolate + H+ + phosphate  (cytosol)
   Genes: (ADF95_RS00140 or ADF95_RS00040) and (ADF95_RS00140 or ADF95_RS00040)

5. dihydrofolate reductase, EC 1.5.1.3
   7,8-Dihydrofolate + NADP+ <=> Folate + NADPH  (cytosol)
   Genes: ADF95_RS02770 or ADF95_RS05350

6. Dihydrofolate Reductase, EC 1.5.1.3
   7,8-Dihydrofolate + H+ + NADPH <=> NADP+ + 5,6,7,8-Tetrahydrofolate  (cytosol)
   Genes: ADF95_RS02770 or ADF95_RS05350

7. TetrahydrofolateL-glutamate gamma-ligase (ADP-forming), EC 6.3.2.17
   ATP + L-glutamate + 5,6,7,8-Tetrahydrofolate => ADP + H+ + phosphate + Tetrahydrofolyl-[Glu](2)  (cytosol)
   Genes: (ADF95_RS00140 or ADF95_RS00040) and (ADF95_RS00040 or ADF95_RS00140)

8. Formate-Tetrahydrofolate Ligase, EC 6.3.2.17
   ATP + Formate + 5,6,7,8-Tetrahydrofolate => 10-Formyltetrahydrofolate + ADP + phosphate  (cytosol)
   Genes: ADF95_RS07555 or ADF95_RS00450

9. Folylpolyglutamate Synthetase (10Fthf), EC 6.3.2.17
   10-Formyltetrahydrofolate + ATP + 4 L-glutamate => 10-formyltetrahydrofolate-[Glu](5) + ADP + 3 H2O + H+ + phosphate  (cytosol)
   Genes: (ADF95_RS00040 or ADF95_RS00140) and (ADF95_RS00040 or ADF95_RS00140)

10. Methenyltetrahydrofolate Cyclohydrolase, EC 3.5.4.9
   H2O + 5,10-Methenyltetrahydrofolate <=> 10-Formyltetrahydrofolate + H+  (cytosol)
   Genes: (ADF95_RS07555 or ADF95_RS00450) or (ADF95_RS05245 and ADF95_RS05245)

11. Glutamate formiminotransferase (EC 2.1.2.5) @ Glutamate formyltransferase
   5-Formiminotetrahydrofolate + L-glutamate <=> N-Formimidoyl-L-glutamate + H+ + 5,6,7,8-Tetrahydrofolate  (cytosol)
   Genes: ADF95_RS00440

12. dihydropteroate synthase, EC 2.5.1.15
   2-Amino-4-hydroxy-6-hydroxymethyl-7,8-dihydropteridine diphosphate + 4-Aminobenzoate => Dihydropteroate + Diphosphate  (cytosol)
   Genes: ADF95_RS00045

13. dihydroneopterin aldolase, EC 4.1.2.25
   Dihydroneopterin => 2-Amino-4-hydroxy-6-hydroxymethyl-7,8-dihydropteridine + glycolaldehyde  (cytosol)
   Genes: ADF95_RS00030

14. 2-amino-4-hydroxy-6-hydroxymethyldihydropteridine diphosphokinase, EC 2.7.6.3
   2-Amino-4-hydroxy-6-hydroxymethyl-7,8-dihydropteridine + ATP => 2-Amino-4-hydroxy-6-hydroxymethyl-7,8-dihydropteridine diphosphate + AMP + H+  (cytosol)
   Genes: ADF95_RS00030

15. Formiminotetrahydrofolate Cyclodeaminase (Ec 4.3.1.4), EC 3.2.1.18
   5-Formiminotetrahydrofolate + 2 H+ <=> 5,10-Methenyltetrahydrofolate + Ammonium  (cytosol)
   Genes: ADF95_RS00445

16. Methylenetetrahydrofolate Dehydrogenase (NADP), EC 1.5.1.5
   5,10-Methylenetetrahydrofolate + NADP+ <=> 5,10-Methenyltetrahydrofolate + NADPH  (cytosol)
   Genes: ADF95_RS05245 and ADF95_RS05245

17. 5-Formethyltetrahydrofolate Cyclo-Ligase, EC 6.3.3.2
   5-formyltetrahydrofolate(2-) + ATP => ADP + 5,10-Methenyltetrahydrofolate + phosphate  (cytosol)
   Genes: ADF95_RS05505

18. methylenetetrahydrofolate reductase NADPH2, EC 1.5.1.20
   5-Methyltetrahydrofolate + NADP+ <=> 2 H+ + 5,10-Methylenetetrahydrofolate + NADPH  (cytosol)
   Genes: ADF95_RS00480

19. GTP 7, 8-8, 9-Dihydrolase, EC 3.5.4.16
   GTP + H2O => Formamidopyrimidine nucleoside triphosphate  (cytosol)
   Genes: ADF95_RS00035

20. Formamidopyrimidine Nucleoside Triphosphate 7, 8-8, 9-Dihydrolase, EC 3.5.4.16
   Formamidopyrimidine nucleoside triphosphate + H2O => 2,5-Diaminopyrimidine nucleoside triphosphate + Formate + H+  (cytosol)
   Genes: ADF95_RS00035

21. GTP 7, 8-8, 9-Dihydrolase, EC 3.5.4.16
   2,5-Diaminopyrimidine nucleoside triphosphate => 2,5-Diamino-6-(5-triphosphoryl-3,4-trihydroxy-2-oxopentyl)- amino-4-oxopyrimidine  (cytosol)
   Genes: ADF95_RS00035

22. 2-Amino-4-Hydroxy-6- (Erythro-1, 2, 3-Trihydroxypropyl) Dihydropteridine Triphosphate 7, 8-8, 9-Dihydrolase, EC 3.5.4.16
   7,8-dihydroneopterin 3-triphosphate(4-) + H2O => 2,5-Diamino-6-(5-triphosphoryl-3,4-trihydroxy-2-oxopentyl)- amino-4-oxopyrimidine  (cytosol)
   Genes: ADF95_RS00035

Genes: ADF95_RS00535, ADF95_RS06285, ADF95_RS02770, ADF95_RS05350, ADF95_RS00140, ADF95_RS00040, ADF95_RS00030, ADF95_RS00045, ADF95_RS00445, ADF95_RS05505, ADF95_RS07555, ADF95_RS00450, ADF95_RS00440, ADF95_RS00480, ADF95_RS05245, ADF95_RS00035